One subsystem of v4.1.2 (Halion1/dFBA-Y.lipo), a genome-scale metabolic model of Yarrowia lipolytica: 29 reactions and 17 genes.

1. 5-formethyltetrahydrofolate cyclo-ligase, EC 6.3.3.2
   5-formyltetrahydrofolic acid + ATP -> 5,10-methenyl-THF + ADP + phosphate  (cytoplasm)
   Genes: YALI0D01309g
   Note: Reaction included due to orthology with S. cerevisiae gene, added by getModelFromHomology

2. methenyltetrahydrofolate cyclohydrolase, EC 1.5.1.5, 3.5.4.9, 6.3.4.3
   5,10-methenyl-THF + H2O <-> 10-formyl-THF + H+  (cytoplasm)
   Genes: YALI0E01056g or YALI0F30745g
   Note: Reaction included due to bidirectional BLAST with S. cerevisiae gene, added by getModelFromHomology

3. formate-tetrahydrofolate ligase, EC 1.5.1.5, 3.5.4.9, 6.3.4.3
   ATP + formate + THF <-> 10-formyl-THF + ADP + phosphate  (cytoplasm)
   Genes: YALI0E01056g or YALI0F30745g
   Evidence: PMID 10871621, 1916088, 8852837
   Note: Reaction included due to bidirectional BLAST with S. cerevisiae gene, added by getModelFromHomology

4. glycinamide ribotide transformylase, EC 2.1.2.2
   10-formyl-THF + 5-phospho-ribosyl-glycineamide -> 5'-phosphoribosyl-N-formylglycineamide + H+ + THF  (cytoplasm)
   Genes: YALI0D03069g
   Note: Reaction included due to orthology and bidirectional BLAST with S. cerevisiae gene, added by getModelFromHomology

5. glycine hydroxymethyltransferase, EC 2.1.2.1
   L-serine + THF <-> 5,10-methylenetetrahydrofolate + H2O + L-glycine  (cytoplasm)
   Genes: YALI0D22484g or YALI0E16346g
   Evidence: PMID 8852837

6. 5,10-methylenetetrahydrofolate reductase (NADPH), EC 1.5.1.20
   5,10-methylenetetrahydrofolate + 2 H+ + NADPH -> 5-methyltetrahydrofolate + NADP(+)  (cytoplasm)
   Genes: YALI0B00572g or YALI0B14465g
   Evidence: PMID 21623372
   Note: Reaction included due to orthology and bidirectional BLAST with S. cerevisiae gene, added by getModelFromHomology

7. methylenetetrahydrofolate dehydrogenase (NADP), EC 1.5.1.5, 3.5.4.9, 6.3.4.3
   5,10-methylenetetrahydrofolate + NADP(+) <-> 5,10-methenyl-THF + NADPH  (cytoplasm)
   Genes: YALI0E01056g or YALI0F30745g
   Note: Reaction included due to bidirectional BLAST with S. cerevisiae gene, added by getModelFromHomology

8. empty, EC 2.1.2.2
   5,10-methenyl-THF + 5-phospho-ribosyl-glycineamide + H2O -> 5'-phosphoribosyl-N-formylglycineamide + 2 H+ + THF  (cytoplasm)
   Genes: YALI0D03069g
   Note: Reaction curated by previous model reconstruction (iNL895, iYL619_PCP, etc.)

9. phosphoribosylaminoimidazolecarboxamide formyltransferase, EC 2.1.2.3, 3.5.4.10
   10-formyl-THF + AICAR <-> phosphoribosyl-formamido-carboxamide + THF  (cytoplasm)
   Genes: YALI0D24409g
   Note: Reaction included due to orthology and bidirectional BLAST with S. cerevisiae gene, added by getModelFromHomology

10. inosine monophosphate cyclohydrolase, EC 2.1.2.3, 3.5.4.10
   phosphoribosyl-formamido-carboxamide <-> H2O + IMP  (cytoplasm)
   Genes: YALI0D24409g
   Note: Reaction included due to orthology and bidirectional BLAST with S. cerevisiae gene, added by getModelFromHomology

11. dihydrofolate:NADP+ oxidoreductase, EC 1.5.1.3
   dihydrofolic acid + NADP(+) -> H+ + NADPH + THF  (cytoplasm)
   Genes: YALI0C12771g
   Note: Reaction included from KEGG

12. methylenetetrahydrofolate dehydrogenase (NAD), EC 1.5.1.15
   5,10-methylenetetrahydrofolate + NAD -> 5,10-methenyl-THF + NADH  (cytoplasm)
   Genes: YALI0B12078g
   Note: Reaction included due to orthology and bidirectional BLAST with S. cerevisiae gene, added by getModelFromHomology

13. thymidylate synthase, EC 2.1.1.45
   5,10-methylenetetrahydrofolate + dUMP -> dihydrofolic acid + dTMP  (cytoplasm)
   Genes: YALI0C10901g
   Note: Reaction included due to orthology and bidirectional BLAST with S. cerevisiae gene, added by getModelFromHomology

14. dihydrofolate reductase, EC 1.5.1.3
   dihydrofolic acid + H+ + NADPH -> NADP(+) + THF  (cytoplasm)
   Genes: YALI0C12771g
   Note: Reaction included due to orthology with S. cerevisiae gene, added by getModelFromHomology

15. dihydrofolate reductase, EC 1.5.1.3
   dihydrofolic acid + H+ + NADPH -> NADP(+) + THF  (mitochondrion)
   Genes: YALI0C12771g
   Note: Reaction included due to orthology with S. cerevisiae gene, added by getModelFromHomology

16. methylenetetrahydrofolate dehydrogenase (NADP), EC 1.5.1.5, 3.5.4.9, 6.3.4.3
   5,10-methylenetetrahydrofolate + NADP(+) <-> 5,10-methenyl-THF + NADPH  (mitochondrion)
   Genes: YALI0E01056g or YALI0F30745g
   Evidence: PMID 10871621, 1916088, 8852837
   Note: Reaction included due to bidirectional BLAST with S. cerevisiae gene, added by getModelFromHomology

17. methenyltetrahydrifikate cyclohydrolase, EC 1.5.1.5, 3.5.4.9, 6.3.4.3
   5,10-methenyl-THF + H2O <-> 10-formyl-THF + H+  (mitochondrion)
   Genes: YALI0E01056g or YALI0F30745g
   Note: Reaction included due to bidirectional BLAST with S. cerevisiae gene, added by getModelFromHomology

18. formate-tetrahydrofolate ligase, EC 1.5.1.5, 3.5.4.9, 6.3.4.3
   ATP + THF + formate <-> 10-formyl-THF + ADP + phosphate  (mitochondrion)
   Genes: YALI0E01056g or YALI0F30745g
   Evidence: PMID 10871621, 1916088, 8852837
   Note: Reaction included due to bidirectional BLAST with S. cerevisiae gene, added by getModelFromHomology

19. methionyl-tRNA formyltransferase, EC 2.1.2.9
   10-formyl-THF + Met-tRNA(Met) -> fMet-tRNA(fMet) + H+ + THF  (mitochondrion)
   Genes: YALI0F06820g
   Note: Reaction included due to orthology with S. cerevisiae gene, added by getModelFromHomology

20. glycine cleavage system, EC 1.4.4.2, 1.8.1.4, 2.1.2.10
   L-glycine + NAD + THF -> 5,10-methylenetetrahydrofolate + ammonium + CO2 + NADH  (mitochondrion)
   Genes: YALI0E00242g and YALI0F02849g and YALI0D20768g and YALI0A09856g
   Note: Reaction included due to orthology and bidirectional BLAST with S. cerevisiae gene, added by getModelFromHomology, manual curated grRules

21. glycine hydroxymethyltransferase, EC 2.1.2.1
   L-serine + THF <-> 5,10-methylenetetrahydrofolate + H2O + L-glycine  (mitochondrion)
   Genes: YALI0D22484g or YALI0E16346g
   Evidence: PMID 22672422, 8852837

22. glycine-cleavage complex (lipoamide), EC 1.4.4.2, 1.8.1.4, 2.1.2.10
   H+ + L-glycine + lipoamide -> CO2 + S(8)-aminomethyldihydrolipoamide  (mitochondrion)
   Genes: YALI0E00242g and YALI0F02849g and YALI0D20768g and YALI0A09856g
   Note: Reaction included due to orthology and bidirectional BLAST with S. cerevisiae gene, added by getModelFromHomology, manual curated grRules

23. glycine-cleavage system (lipoamide), EC 1.4.4.2, 1.8.1.4, 2.1.2.10
   S(8)-aminomethyldihydrolipoamide + THF -> 5,10-methylenetetrahydrofolate + ammonium + dihydrolipoamide  (mitochondrion)
   Genes: YALI0E00242g and YALI0F02849g and YALI0D20768g and YALI0A09856g
   Note: Reaction included due to orthology and bidirectional BLAST with S. cerevisiae gene, added by getModelFromHomology, manual curated grRules

24. glycine-cleavage complex (lipoamide), EC 1.2.4.2, 1.4.4.2, 1.8.1.4, 2.1.2.10, 2.3.1.61
   dihydrolipoamide + NAD -> H+ + lipoamide + NADH  (mitochondrion)
   Genes: YALI0E00242g and YALI0F02849g and YALI0D20768g and YALI0A09856g
   Note: Reaction included due to orthology and bidirectional BLAST with S. cerevisiae gene, added by getModelFromHomology, manual curated grRules

25. glycine-cleavage complex (lipoylprotein), EC 1.4.4.2, 1.8.1.4, 2.1.2.10
   H+ + L-glycine + lipoylprotein -> CO2 + S(8)-aminomethyldihydrolipoylprotein  (mitochondrion)
   Genes: YALI0E00242g and YALI0F02849g and YALI0D20768g and YALI0A09856g
   Note: Reaction included due to orthology and bidirectional BLAST with S. cerevisiae gene, added by getModelFromHomology, manual curated grRules

26. glycine-cleavage complex (lipoylprotein), EC 1.4.4.2, 1.8.1.4, 2.1.2.10
   S(8)-aminomethyldihydrolipoylprotein + THF -> 5,10-methylenetetrahydrofolate + ammonium + dihydrolipoylprotein  (mitochondrion)
   Genes: YALI0E00242g and YALI0F02849g and YALI0D20768g and YALI0A09856g
   Note: Reaction included due to orthology and bidirectional BLAST with S. cerevisiae gene, added by getModelFromHomology, manual curated grRules

27. glycine-cleavage complex (lipoylprotein), EC 1.4.4.2, 1.8.1.4, 2.1.2.10
   dihydrolipoylprotein + NAD -> H+ + lipoylprotein + NADH  (mitochondrion)
   Genes: YALI0E00242g and YALI0F02849g and YALI0D20768g and YALI0A09856g
   Note: Reaction included due to orthology and bidirectional BLAST with S. cerevisiae gene, added by getModelFromHomology, manual curated grRules

28. tetrahydrofolate aminomethyltransferase, EC 1.4.4.2, 1.8.1.4, 2.1.2.10
   5,10-methenyl-THF + H2O -> 5-formyltetrahydrofolic acid + H+  (mitochondrion)
   Genes: YALI0E00242g and YALI0F02849g and YALI0D20768g and YALI0A09856g
   Note: Reaction included due to orthology and bidirectional BLAST with S. cerevisiae gene, added by getModelFromHomology, manual curated grRules

29. dihydrofolate:NADP+ oxidoreductase, EC 1.5.1.3
   dihydrofolic acid + NADP(+) -> H+ + NADPH + THF  (mitochondrion)
   Genes: YALI0C12771g
   Note: Reaction included from KEGG

Genes: YALI0B00572g, YALI0B14465g, YALI0D01309g, YALI0C12771g, YALI0E01056g, YALI0F30745g, YALI0D03069g, YALI0E00242g, YALI0F02849g, YALI0D20768g, YALI0A09856g, YALI0D22484g, YALI0E16346g, YALI0D24409g, YALI0F06820g, YALI0B12078g, YALI0C10901g

Subsystem: One carbon pool by folate